One subsystem of AGORA2 Escherichia coli E482, a genome-scale metabolic model of Escherichia coli E482, version 2.01: 5 reactions and 8 genes.

reaction | equation | compartment | EC | gene rule | PMID
Propanoate:CoA ligase (AMP-forming) irreversible | ATP + H+ + Propionate → Propinol adenylate + Diphosphate | cytosol | - | ERDG_RS06655 or WP_000078239.1 | -
Propinol Adenylate:Coa Ligase (AMP-Forming) Ec:6.2.1.17 Ec:6.2.1.1 | Propinol adenylate + CoA ⇌ AMP + H+ + Propanoyl-CoA | cytosol | 6.2.1.17 | WP_000078239.1 or ERDG_RS06655 | -
ATP:(R)-Glycerate 3-Phosphotransferase Ec:2.7.1.31 | ATP + D-glycerate → 3-Phospho-D-glycerate + ADP + H+ | cytosol | 2.7.1.31 | (ERDG_RS20425 or WP_001333621.1) or (ERDG_RS07265 or WP_000789751.1 or ERDG_RS11070) | -
Isocitrate:NADP+ Oxidoreductase (Decarboxylating) Ec:1.1.1.42 | Isocitrate + NADP+ ⇌ oxalatosuccinate(3-) + H+ + NADPH | cytosol | 1.1.1.42 | ERDG_RS17340 | -
Oxalosuccinate:NADP+ Oxidoreductase (Decarboxylating) Ec:1.1.1.42 | oxalatosuccinate(3-) + H+ → 2-Oxoglutarate + CO2 | cytosol | 1.1.1.42 | ERDG_RS17340 | -

Genes: ERDG_RS17340, WP_000078239.1, ERDG_RS06655, ERDG_RS20425, WP_001333621.1, ERDG_RS07265, WP_000789751.1, ERDG_RS11070

Subsystem: Unassigned